# Nucleotide excision repair - Acinetobacter sp. Z1
KEGG pathway acik03420
Organism: Acinetobacter sp. Z1 (Prokaryotes > Bacteria > other Gammaproteobacteria > Acinetobacter)
Derived from the reference map by orthology, which does not show that the pathway is active here.
Only part of this genome's gene assignments is listed here.
Class: Genetic Information Processing > Replication and repair

Genes
ligA (NGC85_12880): DNA ligase (NAD+) [K01972; EC 6.5.1.2]
polA (NGC85_13600): DNA polymerase I [K02335; EC 2.7.7.7]
uvrB (NGC85_06060): excinuclease ABC subunit B [K03702]
